One subsystem of AGORA2 Bacillus cereus VDM062, a genome-scale metabolic model of Bacillus cereus VDM062, version 2.01: 202 reactions and 86 genes (part 1 of 2).

1. 14-methyl-hexa-decanoyl-ACP[acyl-carrier-protein] transferase, EC 2.3.1.180
   14-methyl-hexa-decanoyl-ACP + Coenzyme A ⇌ acyl carrier protein + fa12coa,Anteiso-C17:0 CoA Anteisoheptadecanoyl-CoA  (cytosol)
   Genes: IKS_RS09850 or IKS_RS19215 or WP_002192643.1 or IKS_RS19230

2. 2-methylbutanoyl-CoA[acyl-carrier-protein] transferase, EC 2.3.1.180
   2-methylbutanoyl-CoA(4-) + acyl carrier protein ⇌ 2-methylbutanoyl-ACP,2-methylbutyryl-ACP + Coenzyme A  (cytosol)
   Genes: IKS_RS09850 or IKS_RS19215 or WP_002192643.1 or IKS_RS19230

3. 12-methyl-tetra-decanoyl-ACP[acyl-carrier-protein] transferase, EC 2.3.1.180
   12-methyl-tetra-decanoyl-ACP + Coenzyme A ⇌ acyl carrier protein + fa4coa,Anteiso-C15:0 CoA Anteisopentadecanoyl-CoA  (cytosol)
   Genes: IKS_RS19230 or IKS_RS19215 or WP_002192643.1 or IKS_RS09850

4. 2-methylpropionyl-CoA[acyl-carrier-protein] transferase, EC 2.3.1.180
   acyl carrier protein + isobutyryl-CoA(4-) ⇌ 2-methylpropionyl-ACP,isobutyryl-ACP + Coenzyme A  (cytosol)
   Genes: IKS_RS19230 or WP_002192643.1 or IKS_RS19215 or IKS_RS09850

5. 14-methyl-pentadecanoyl-ACP[acyl-carrier-protein] transferase, EC 2.3.1.180
   14-methyl-pentadecanoyl-ACP + Coenzyme A ⇌ acyl carrier protein + fa6coa,Iso-C16:0 CoA Isohexadecanoyl-CoA  (cytosol)
   Genes: IKS_RS09850 or IKS_RS19230 or WP_002192643.1 or IKS_RS19215

6. 15-methyl-hexa-decanoyl-ACP[acyl-carrier-protein] transferase, EC 2.3.1.180
   15-methyl-hexa-decanoyl-ACP + Coenzyme A ⇌ acyl carrier protein + fa11coa, Iso-C17:0 CoA Isoheptadecanoyl-CoA  (cytosol)
   Genes: IKS_RS19215 or WP_002192643.1 or IKS_RS19230 or IKS_RS09850

7. 13-methyl-tetra-decanoyl-ACP[acyl-carrier-protein] transferase, EC 2.3.1.180
   13-methyl-tetra-decanoyl-ACP + Coenzyme A ⇌ acyl carrier protein + fa3coa,Iso-C15:0 CoA Isopentadecanoyl-CoA  (cytosol)
   Genes: IKS_RS09850 or IKS_RS19215 or WP_002192643.1 or IKS_RS19230

8. 12-methyl-tridecanoyl-ACP[acyl-carrier-protein] transferase, EC 2.3.1.180
   12-methyl-tridecanoyl-ACP + Coenzyme A ⇌ acyl carrier protein + fa1coa,Iso-C14:0 CoA Isotetradecanoyl-CoA  (cytosol)
   Genes: WP_002192643.1 or IKS_RS19215 or IKS_RS19230 or IKS_RS09850

9. 3-methylbutanoyl-CoA[acyl-carrier-protein] transferase, EC 2.3.1.180
   acyl carrier protein + Isovaleryl-CoA ⇌ 3-methylbutanoyl-ACP,isovaleryl-ACP + Coenzyme A  (cytosol)
   Genes: IKS_RS09850 or IKS_RS19230 or IKS_RS19215 or WP_002192643.1

10. hexadecanoyl-ACP[acyl-carrier-protein] transferase, EC 2.3.1.180
   Coenzyme A + Palmitoyl-ACP (n-C16:0ACP) ⇌ acyl carrier protein + Palmitoyl-CoA (n-C16:0CoA)  (cytosol)
   Genes: IKS_RS19215 or WP_002192643.1 or IKS_RS19230 or IKS_RS09850

11. stearyl-ACP[acyl-carrier-protein] transferase, EC 2.3.1.180
   Coenzyme A + Octadecanoyl-ACP (n-C18:0ACP) ⇌ acyl carrier protein + Stearoyl-CoA (n-C18:0CoA)  (cytosol)
   Genes: IKS_RS19230 or IKS_RS19215 or WP_002192643.1 or IKS_RS09850

12. tetradecanoyl-ACP[acyl-carrier-protein] transferase, EC 2.3.1.180
   Coenzyme A + Myristoyl-ACP (n-C14:0ACP) ⇌ acyl carrier protein + Tetradecanoyl-CoA (n-C14:0CoA)  (cytosol)
   Genes: IKS_RS09850 or IKS_RS19215 or WP_002192643.1 or IKS_RS19230

13. myristoyl-1-acylglycerol-3-phosphate O-acyltransferase, EC 2.3.1.51
   1-tetradecanoyl-sn-glycerol 3-phosphate + Tetradecanoyl-CoA (n-C14:0CoA) → Coenzyme A + 1,2-ditetradecanoyl-sn-glycerol 3-phosphate  (cytosol)
   Genes: WP_002189495.1 or WP_002191729.1 or IKS_RS00555 or IKS_RS17715

14. CDP-diacylglycerol synthetase (n-C14:0), EC 2.7.7.41
   CTP + proton + 1,2-ditetradecanoyl-sn-glycerol 3-phosphate → CDP-1,2-ditetradecanoylglycerol + Diphosphate  (cytosol)
   Genes: WP_002088171.1 or IKS_RS10000

15. Phosphatidylglycerol synthase (n-C14:0), EC 2.7.8.5
   CDP-1,2-ditetradecanoylglycerol + Glycerol 3-phosphate → CMP + proton + Phosphatidylglycerophosphate (ditetradecanoyl, n-C14:0)  (cytosol)
   Genes: WP_002014596.1 or IKS_RS10440

16. phosphatidylglycerol phosphate phosphatase (n-C14:0), EC 3.1.3.27
   Water + Phosphatidylglycerophosphate (ditetradecanoyl, n-C14:0) → Phosphatidylglycerol (ditetradecanoyl, n-C14:0) + hydrogenphosphate  (cytosol)
   Genes: WP_002015902.1 or (IKS_RS17155 or IKS_RS05280 or IKS_RS22035)

17. myristoyl-cardiolipin synthase, EC 2.7.8.-
   2 Phosphatidylglycerol (ditetradecanoyl, n-C14:0) ⇌ cardiolipin (tetratetradecanoyl, n-C14:0) + Glycerol  (cytosol)
   Genes: IKS_RS23515 or IKS_RS19825 or IKS_RS25270 or IKS_RS02310 or IKS_RS22480 or IKS_RS18540 or WP_002188559.1

18. palmitoyl-cardiolipin synthase, EC 2.7.8.-
   2 Phosphatidylglycerol (dihexadecanoyl, n-C16:0) ⇌ cardiolipin (tetrahexadecanoyl, n-C16:0) + Glycerol  (cytosol)
   Genes: IKS_RS22480 or IKS_RS18540 or WP_002188559.1 or IKS_RS23515 or IKS_RS25270 or IKS_RS19825 or IKS_RS02310

19. stearoyl-cardiolipin synthase, EC 2.7.8.-
   2 Phosphatidylglycerol (dioctadecanoyl, n-C18:0) ⇌ cardiolipin (tetraoctadecanoyl, n-C18:0) + Glycerol  (cytosol)
   Genes: WP_002188559.1 or IKS_RS18540 or IKS_RS22480 or IKS_RS02310 or IKS_RS19825 or IKS_RS25270 or IKS_RS23515

20. anteisopentadecanoyl-cardiolipin synthase, EC 2.7.8.-
   2 Phosphatidylglycerol (12-methyl-tetradecanoyl, anteiso-C15) ⇌ cardiolipin (12-methyl-tetradecanoyl, anteiso-C15) + Glycerol  (cytosol)
   Genes: IKS_RS22480 or IKS_RS18540 or WP_002188559.1 or IKS_RS25270 or IKS_RS19825 or IKS_RS02310 or IKS_RS23515

21. anteisoheptadecanoyl-cardiolipin synthase, EC 2.7.8.-
   2 Phosphatidylglycerol (14-methyl-hexadecanoyl, anteiso-C17) ⇌ cardiolipin (14-methyl-hexadecanoyl, anteiso-C17) + Glycerol  (cytosol)
   Genes: IKS_RS23515 or IKS_RS19825 or IKS_RS25270 or IKS_RS02310 or IKS_RS18540 or IKS_RS22480 or WP_002188559.1

22. isotetradecanoyl-cardiolipin synthase, EC 2.7.8.-
   2 Phosphatidylglycerol (12-methyltridecanoyl, iso-C14) ⇌ cardiolipin (12-methyl-tridecanoyl, iso-C14) + Glycerol  (cytosol)
   Genes: IKS_RS23515 or IKS_RS25270 or IKS_RS19825 or IKS_RS02310 or IKS_RS22480 or IKS_RS18540 or WP_002188559.1

23. isopentadecanoyl-cardiolipin synthase, EC 2.7.8.-
   2 Phosphatidylglycerol (13-methyltetradecanoyl, iso-C15) ⇌ cardiolipin (13-methyl-tetradecanoyl, iso-C15) + Glycerol  (cytosol)
   Genes: IKS_RS25270 or IKS_RS19825 or IKS_RS02310 or IKS_RS23515 or IKS_RS18540 or IKS_RS22480 or WP_002188559.1

24. isohexadecanoyl-cardiolipin synthase, EC 2.7.8.-
   2 Phosphatidylglycerol (14-methylpentadecanoyl, iso-C16) ⇌ cardiolipin (14-methyl-pentadecanoyl, iso-C16) + Glycerol  (cytosol)
   Genes: WP_002188559.1 or IKS_RS22480 or IKS_RS18540 or IKS_RS02310 or IKS_RS19825 or IKS_RS25270 or IKS_RS23515

25. isoheptadecanoyl-cardiolipin synthase, EC 2.7.8.-
   2 Phosphatidylglycerol (15-methyl-hexadecanoyl, iso-C17) ⇌ cardiolipin (15-methyl-hexadecanoyl, iso-C17) + Glycerol  (cytosol)
   Genes: IKS_RS23515 or IKS_RS19825 or IKS_RS25270 or IKS_RS02310 or IKS_RS18540 or IKS_RS22480 or WP_002188559.1

26. Glycerol Kinase, EC 2.7.1.30
   ATP + Glycerol → ADP + Glycerol 3-phosphate + proton  (cytosol)
   Genes: WP_002188617.1 or IKS_RS23270

27. glycerol-3-phosphate acyltransferase (C12:0), EC 2.3.1.15
   Dodecanoyl-ACP (n-C12:0ACP) + Glycerol 3-phosphate → 1-acyl-sn-glycerol 3-phosphate(2-) + acyl carrier protein  (cytosol)
   Genes: (WP_002014306.1 or WP_002085555.1) or (IKS_RS09845 and IKS_RS11320)

28. 1-tetradecanoyl-sn-glycerol 3-phosphate O-acyltransferase (n-C12:0), EC 2.3.1.51
   1-acyl-sn-glycerol 3-phosphate(2-) + Dodecanoyl-ACP (n-C12:0ACP) → acyl carrier protein + 1,2-didodecanoyl-sn-glycerol 3-phosphate  (cytosol)
   Genes: WP_002191729.1 or WP_002189495.1 or IKS_RS17715 or IKS_RS00555

29. CDP-diacylglycerol synthetase (n-C12:0), EC 2.7.7.41
   CTP + proton + 1,2-didodecanoyl-sn-glycerol 3-phosphate → CDP-1,2-didodecanoylglycerol + Diphosphate  (cytosol)
   Genes: WP_002088171.1 or IKS_RS10000

30. Phosphatidylglycerol synthase (n-C12:0), EC 2.7.8.5
   CDP-1,2-didodecanoylglycerol + Glycerol 3-phosphate → CMP + proton + Phosphatidylglycerophosphate (didodecanoyl, n-C12:0)  (cytosol)
   Genes: IKS_RS10440 or WP_002014596.1

31. phosphatidylglycerol phosphate phosphatase (n-C14:0), EC 3.1.3.27
   Water + Phosphatidylglycerophosphate (didodecanoyl, n-C12:0) → Phosphatidylglycerol (didodecanoyl, n-C12:0) + hydrogenphosphate  (cytosol)
   Genes: WP_002015902.1 or (IKS_RS17155 or IKS_RS05280 or IKS_RS22035)

32. Phosphatidylserine syntase (n-C12:0), EC 2.7.8.8
   CDP-1,2-didodecanoylglycerol + L-serine → CMP + proton + phosphatidylserine (didodecanoyl, n-C12:0)  (cytosol)
   Genes: IKS_RS15665 or WP_002085344.1 or IKS_RS21390 or WP_002011698.1

33. Phosphatidylserine decarboxylase (n-C12:0), EC 4.1.1.65
   proton + phosphatidylserine (didodecanoyl, n-C12:0) → Carbon dioxide + phosphatidylethanolamine (didodecanoyl, n-C12:0)  (cytosol)
   Genes: IKS_RS07280

34. Lysophospholipase L1 (2-acylglycerophosphotidate, n-C12:0), EC 3.1.1.5
   1-acyl-sn-glycerol 3-phosphate(2-) + Water → laurate + Glycerol 3-phosphate + proton  (cytosol)
   Genes: IKS_RS05290 or IKS_RS19550

35. glycerol-3-phosphate acyltransferase (C14:0), EC 2.3.1.15
   Glycerol 3-phosphate + Myristoyl-ACP (n-C14:0ACP) → 1-tetradecanoyl-sn-glycerol 3-phosphate + acyl carrier protein  (cytosol)
   Genes: (WP_002014306.1 or WP_002085555.1) or (IKS_RS09845 and IKS_RS11320)

36. 1-tetradecanoyl-sn-glycerol 3-phosphate O-acyltransferase (n-C14:0), EC 2.3.1.51
   1-tetradecanoyl-sn-glycerol 3-phosphate + Myristoyl-ACP (n-C14:0ACP) → acyl carrier protein + 1,2-ditetradecanoyl-sn-glycerol 3-phosphate  (cytosol)
   Genes: WP_002191729.1 or WP_002189495.1 or IKS_RS00555 or IKS_RS17715

37. Lysophospholipase L1 (2-acylglycerophosphotidate, n-C14:0), EC 3.1.1.5
   1-tetradecanoyl-sn-glycerol 3-phosphate + Water → Glycerol 3-phosphate + proton + tetradecanoate (n-C14:0)  (cytosol)
   Genes: IKS_RS05290 or IKS_RS19550

38. glycerol-3-phosphate acyltransferase (C14:1), EC 2.3.1.15
   Glycerol 3-phosphate + cis-tetradec-7-enoyl-[acyl-carrier protein] (n-C14:1) → 1-tetradec-7-enoyl-sn-glycerol 3-phosphate + acyl carrier protein  (cytosol)
   Genes: (WP_002085555.1 or WP_002014306.1) or (IKS_RS11320 and IKS_RS09845)

39. 1-tetradec-7-enoyl-sn-glycerol 3-phosphate O-acyltransferase (n-C14:1), EC 2.3.1.51
   1-tetradec-7-enoyl-sn-glycerol 3-phosphate + cis-tetradec-7-enoyl-[acyl-carrier protein] (n-C14:1) → acyl carrier protein + 1,2-ditetradec-7-enoyl-sn-glycerol 3-phosphate  (cytosol)
   Genes: IKS_RS17715 or IKS_RS00555 or WP_002191729.1 or WP_002189495.1

40. CDP-diacylglycerol synthetase (n-C14:1), EC 2.7.7.41
   CTP + proton + 1,2-ditetradec-7-enoyl-sn-glycerol 3-phosphate → CDP-1,2-ditetradec-7-enoylglycerol + Diphosphate  (cytosol)
   Genes: WP_002088171.1 or IKS_RS10000

41. Phosphatidylglycerol synthase (n-C14:1), EC 2.7.8.5
   CDP-1,2-ditetradec-7-enoylglycerol + Glycerol 3-phosphate → CMP + proton + Phosphatidylglycerophosphate (ditetradec-7-enoyl, n-C14:1)  (cytosol)
   Genes: IKS_RS10440 or WP_002014596.1

42. phosphatidylglycerol phosphate phosphatase (n-C14:1), EC 3.1.3.27
   Water + Phosphatidylglycerophosphate (ditetradec-7-enoyl, n-C14:1) → Phosphatidylglycerol (ditetradec-7-enoyl, n-C14:1) + hydrogenphosphate  (cytosol)
   Genes: WP_002015902.1 or (IKS_RS17155 or IKS_RS22035 or IKS_RS05280)

43. Phosphatidylserine syntase (n-C14:1), EC 2.7.8.8
   CDP-1,2-ditetradec-7-enoylglycerol + L-serine → CMP + proton + phosphatidylserine (ditetradec-7-enoyl, n-C14:1)  (cytosol)
   Genes: WP_002011698.1 or IKS_RS21390 or IKS_RS15665 or WP_002085344.1

44. Phosphatidylserine decarboxylase (n-C14:1), EC 4.1.1.65
   proton + phosphatidylserine (ditetradec-7-enoyl, n-C14:1) → Carbon dioxide + phosphatidylethanolamine (ditetradec-7-enoyl, n-C14:1)  (cytosol)
   Genes: IKS_RS07280

45. Lysophospholipase L1 (2-acylglycerophosphotidate, n-C14:1), EC 3.1.1.5
   1-tetradec-7-enoyl-sn-glycerol 3-phosphate + Water → Glycerol 3-phosphate + proton + tetradecenoate (n-C14:1)  (cytosol)
   Genes: IKS_RS05290 or IKS_RS19550

46. glycerol-3-phosphate acyltransferase (C16:0), EC 2.3.1.15
   Glycerol 3-phosphate + Palmitoyl-ACP (n-C16:0ACP) → 1-hexadecanoyl-sn-glycerol 3-phosphate + acyl carrier protein  (cytosol)
   Genes: (WP_002014306.1 or WP_002085555.1) or (IKS_RS11320 and IKS_RS09845)

47. palmitoyl-1-acylglycerol-3-phosphate O-acyltransferase, EC 2.3.1.51
   1-hexadecanoyl-sn-glycerol 3-phosphate + Palmitoyl-CoA (n-C16:0CoA) → Coenzyme A + 1,2-dihexadecanoyl-sn-glycerol 3-phosphate  (cytosol)
   Genes: IKS_RS17715 or IKS_RS00555 or WP_002191729.1 or WP_002189495.1

48. CDP-diacylglycerol synthetase (n-C16:0), EC 2.7.7.41
   CTP + proton + 1,2-dihexadecanoyl-sn-glycerol 3-phosphate → CDP-1,2-dihexadecanoylglycerol + Diphosphate  (cytosol)
   Genes: WP_002088171.1 or IKS_RS10000

49. Phosphatidylglycerol synthase (n-C16:0), EC 2.7.8.5
   CDP-1,2-dihexadecanoylglycerol + Glycerol 3-phosphate → CMP + proton + Phosphatidylglycerophosphate (dihexadecanoyl, n-C16:0)  (cytosol)
   Genes: WP_002014596.1 or IKS_RS10440

50. phosphatidylglycerol phosphate phosphatase (n-C16:0), EC 3.1.3.27
   Water + Phosphatidylglycerophosphate (dihexadecanoyl, n-C16:0) → Phosphatidylglycerol (dihexadecanoyl, n-C16:0) + hydrogenphosphate  (cytosol)
   Genes: WP_002015902.1 or (IKS_RS17155 or IKS_RS22035 or IKS_RS05280)

51. Phosphatidylserine syntase (n-C16:0), EC 2.7.8.8
   CDP-1,2-dihexadecanoylglycerol + L-serine → CMP + proton + phosphatidylserine (dihexadecanoyl, n-C16:0)  (cytosol)
   Genes: IKS_RS21390 or IKS_RS15665 or WP_002085344.1 or WP_002011698.1

52. Phosphatidylserine decarboxylase (n-C16:0), EC 4.1.1.65
   proton + phosphatidylserine (dihexadecanoyl, n-C16:0) → Carbon dioxide + phosphatidylethanolamine (dihexadecanoyl, n-C16:0)  (cytosol)
   Genes: IKS_RS07280

53. 1-hexadecanoyl-sn-glycerol 3-phosphate O-acyltransferase (n-C16:0), EC 2.3.1.51
   1-hexadecanoyl-sn-glycerol 3-phosphate + Palmitoyl-ACP (n-C16:0ACP) → acyl carrier protein + 1,2-dihexadecanoyl-sn-glycerol 3-phosphate  (cytosol)
   Genes: WP_002191729.1 or WP_002189495.1 or IKS_RS17715 or IKS_RS00555

54. Lysophospholipase L1 (2-acylglycerophosphotidate, n-C16:0), EC 3.1.1.5
   1-hexadecanoyl-sn-glycerol 3-phosphate + Water → Glycerol 3-phosphate + proton + Hexadecanoate (n-C16:0)  (cytosol)
   Genes: IKS_RS05290 or IKS_RS19550

55. glycerol-3-phosphate acyltransferase (C16:1), EC 2.3.1.15
   Glycerol 3-phosphate + cis-hexadec-9-enoyl-[acyl-carrier protein] (n-C16:1) → 1-hexadec-9-enoyl-sn-glycerol 3-phosphate + acyl carrier protein  (cytosol)
   Genes: (WP_002085555.1 or WP_002014306.1) or (IKS_RS11320 and IKS_RS09845)

56. 1-hexadec-7-enoyl-sn-glycerol 3-phosphate O-acyltransferase (n-C16:1), EC 2.3.1.51
   1-hexadec-9-enoyl-sn-glycerol 3-phosphate + cis-hexadec-9-enoyl-[acyl-carrier protein] (n-C16:1) → acyl carrier protein + 1,2-dihexadec-9-enoyl-sn-glycerol 3-phosphate  (cytosol)
   Genes: IKS_RS17715 or IKS_RS00555 or WP_002189495.1 or WP_002191729.1

57. CDP-diacylglycerol synthetase (n-C16:1), EC 2.7.7.41
   CTP + proton + 1,2-dihexadec-9-enoyl-sn-glycerol 3-phosphate → CDP-1,2-dihexadec-9-enoylglycerol + Diphosphate  (cytosol)
   Genes: WP_002088171.1 or IKS_RS10000

58. Phosphatidylglycerol synthase (n-C16:1), EC 2.7.8.5
   CDP-1,2-dihexadec-9-enoylglycerol + Glycerol 3-phosphate → CMP + proton + Phosphatidylglycerophosphate (dihexadec-9-enoyl, n-C16:1)  (cytosol)
   Genes: IKS_RS10440 or WP_002014596.1

59. phosphatidylglycerol phosphate phosphatase (n-C16:1), EC 3.1.3.27
   Water + Phosphatidylglycerophosphate (dihexadec-9-enoyl, n-C16:1) → Phosphatidylglycerol (dihexadec-9-enoyl, n-C16:1) + hydrogenphosphate  (cytosol)
   Genes: WP_002015902.1 or (IKS_RS17155 or IKS_RS22035 or IKS_RS05280)

60. Phosphatidylserine syntase (n-C16:1), EC 2.7.8.8
   CDP-1,2-dihexadec-9-enoylglycerol + L-serine → CMP + proton + phosphatidylserine (dihexadec-9-enoyl, n-C16:1)  (cytosol)
   Genes: WP_002011698.1 or IKS_RS21390 or WP_002085344.1 or IKS_RS15665

61. Phosphatidylserine decarboxylase (n-C16:1), EC 4.1.1.65
   proton + phosphatidylserine (dihexadec-9-enoyl, n-C16:1) → Carbon dioxide + phosphatidylethanolamine (dihexadec-9enoyl, n-C16:1)  (cytosol)
   Genes: IKS_RS07280

62. Lysophospholipase L1 (2-acylglycerophosphotidate, n-C16:1), EC 3.1.1.5
   1-hexadec-9-enoyl-sn-glycerol 3-phosphate + Water → Glycerol 3-phosphate + proton + Hexadecenoate (n-C16:1)  (cytosol)
   Genes: IKS_RS19550 or IKS_RS05290

63. glycerol-3-phosphate acyltransferase (C18:0), EC 2.3.1.15
   Glycerol 3-phosphate + Octadecanoyl-ACP (n-C18:0ACP) → 1-octadecanoyl-sn-glycerol 3-phosphate + acyl carrier protein  (cytosol)
   Genes: (WP_002085555.1 or WP_002014306.1) or (IKS_RS09845 and IKS_RS11320)

64. stearoyl-1-acylglycerol-3-phosphate O-acyltransferase, EC 2.3.1.51
   1-octadecanoyl-sn-glycerol 3-phosphate + Stearoyl-CoA (n-C18:0CoA) → Coenzyme A + 1,2-dioctadecanoyl-sn-glycerol 3-phosphate  (cytosol)
   Genes: WP_002191729.1 or WP_002189495.1 or IKS_RS00555 or IKS_RS17715

65. CDP-diacylglycerol synthetase (n-C18:0), EC 2.7.7.41
   CTP + proton + 1,2-dioctadecanoyl-sn-glycerol 3-phosphate → CDP-1,2-dioctadecanoylglycerol + Diphosphate  (cytosol)
   Genes: WP_002088171.1 or IKS_RS10000

66. Phosphatidylglycerol synthase (n-C18:0), EC 2.7.8.5
   CDP-1,2-dioctadecanoylglycerol + Glycerol 3-phosphate → CMP + proton + Phosphatidylglycerophosphate (dioctadecanoyl, n-C18:0)  (cytosol)
   Genes: IKS_RS10440 or WP_002014596.1

67. phosphatidylglycerol phosphate phosphatase (n-C18:0), EC 3.1.3.27
   Water + Phosphatidylglycerophosphate (dioctadecanoyl, n-C18:0) → Phosphatidylglycerol (dioctadecanoyl, n-C18:0) + hydrogenphosphate  (cytosol)
   Genes: WP_002015902.1 or (IKS_RS05280 or IKS_RS22035 or IKS_RS17155)

68. Phosphatidylserine syntase (n-C18:0), EC 2.7.8.8
   CDP-1,2-dioctadecanoylglycerol + L-serine → CMP + proton + phosphatidylserine (dioctadecanoyl, n-C18:0)  (cytosol)
   Genes: IKS_RS15665 or WP_002085344.1 or IKS_RS21390 or WP_002011698.1

69. Phosphatidylserine decarboxylase (n-C18:0), EC 4.1.1.65
   proton + phosphatidylserine (dioctadecanoyl, n-C18:0) → Carbon dioxide + phosphatidylethanolamine (dioctadecanoyl, n-C18:0)  (cytosol)
   Genes: IKS_RS07280

70. Phosphatidate phosphatase (n-C18:0), EC 3.1.3.4
   Water + 1,2-dioctadecanoyl-sn-glycerol 3-phosphate → 1,2-Diacyl-sn-glycerol (dioctadecanoyl, n-C18:0) + hydrogenphosphate  (cytosol)

71. diacylglycerol kinase (n-C18:0), EC 2.7.1.107
   1,2-Diacyl-sn-glycerol (dioctadecanoyl, n-C18:0) + ATP → ADP + proton + 1,2-dioctadecanoyl-sn-glycerol 3-phosphate  (cytosol)
   Genes: IKS_RS07460 or WP_002186949.1 or WP_002190697.1 or WP_002010051.1

72. 1-octadecanoyl-sn-glycerol 3-phosphate O-acyltransferase (n-C18:0), EC 2.3.1.51
   1-octadecanoyl-sn-glycerol 3-phosphate + Octadecanoyl-ACP (n-C18:0ACP) → acyl carrier protein + 1,2-dioctadecanoyl-sn-glycerol 3-phosphate  (cytosol)
   Genes: WP_002189495.1 or WP_002191729.1 or IKS_RS17715 or IKS_RS00555

73. Lysophospholipase L1 (2-acylglycerophosphotidate, n-C18:0), EC 3.1.1.5
   1-octadecanoyl-sn-glycerol 3-phosphate + Water → Glycerol 3-phosphate + proton + octadecanoate (n-C18:0)  (cytosol)
   Genes: IKS_RS05290 or IKS_RS19550

74. glycerol-3-phosphate acyltransferase (C18:1), EC 2.3.1.15
   Glycerol 3-phosphate + cis-octadec-11-enoyl-[acyl-carrier protein] (n-C18:1) → 1-octadec-11-enoyl-sn-glycerol 3-phosphate + acyl carrier protein  (cytosol)
   Genes: (WP_002085555.1 or WP_002014306.1) or (IKS_RS11320 and IKS_RS09845)

75. 1-octadec-7-enoyl-sn-glycerol 3-phosphate O-acyltransferase (n-C18:1), EC 2.3.1.51
   1-octadec-11-enoyl-sn-glycerol 3-phosphate + cis-octadec-11-enoyl-[acyl-carrier protein] (n-C18:1) → acyl carrier protein + 1,2-dioctadec-11-enoyl-sn-glycerol 3-phosphate  (cytosol)
   Genes: IKS_RS17715 or IKS_RS00555 or WP_002189495.1 or WP_002191729.1

76. CDP-diacylglycerol synthetase (n-C18:1), EC 2.7.7.41
   CTP + proton + 1,2-dioctadec-11-enoyl-sn-glycerol 3-phosphate → CDP-1,2-dioctadec-11-enoylglycerol + Diphosphate  (cytosol)
   Genes: WP_002088171.1 or IKS_RS10000

77. Phosphatidylglycerol synthase (n-C18:1), EC 2.7.8.5
   CDP-1,2-dioctadec-11-enoylglycerol + Glycerol 3-phosphate → CMP + proton + Phosphatidylglycerophosphate (dioctadec-11-enoyl, n-C18:1)  (cytosol)
   Genes: IKS_RS10440 or WP_002014596.1

78. phosphatidylglycerol phosphate phosphatase (n-C18:1), EC 3.1.3.27
   Water + Phosphatidylglycerophosphate (dioctadec-11-enoyl, n-C18:1) → Phosphatidylglycerol (dioctadec-11-enoyl, n-C18:1) + hydrogenphosphate  (cytosol)
   Genes: WP_002015902.1 or (IKS_RS17155 or IKS_RS05280 or IKS_RS22035)

79. Phosphatidylserine syntase (n-C18:1), EC 2.7.8.8
   CDP-1,2-dioctadec-11-enoylglycerol + L-serine → CMP + proton + phosphatidylserine (dioctadec-11-enoyl, n-C18:1)  (cytosol)
   Genes: IKS_RS21390 or IKS_RS15665 or WP_002085344.1 or WP_002011698.1

80. Phosphatidylserine decarboxylase (n-C18:1), EC 4.1.1.65
   proton + phosphatidylserine (dioctadec-11-enoyl, n-C18:1) → Carbon dioxide + phosphatidylethanolamine (dioctadec-11-enoyl, n-C18:1)  (cytosol)
   Genes: IKS_RS07280

81. Lysophospholipase L1 (2-acylglycerophosphotidate, n-C18:1), EC 3.1.1.5
   1-octadec-11-enoyl-sn-glycerol 3-phosphate + Water → Glycerol 3-phosphate + proton + octadecenoate (n-C18:1)  (cytosol)
   Genes: IKS_RS19550 or IKS_RS05290

82. anteisopentadecanoyl-glycerol-3-phosphate O-acyltransferase, EC 2.3.1.15
   fa4coa,Anteiso-C15:0 CoA Anteisopentadecanoyl-CoA + Glycerol 3-phosphate + proton → 1-anteisopentadecanoyl-sn-glycerol 3-phosphate (12-methyl-tetradecanoyl, anteiso-C15) + Coenzyme A  (cytosol)
   Genes: (WP_002014306.1 or WP_002085555.1) or (IKS_RS11320 and IKS_RS09845)

83. anteisopentadecanoyl-1-acylglycerol-3-phosphate O-acyltransferase, EC 2.3.1.51
   1-anteisopentadecanoyl-sn-glycerol 3-phosphate (12-methyl-tetradecanoyl, anteiso-C15) + fa4coa,Anteiso-C15:0 CoA Anteisopentadecanoyl-CoA → Coenzyme A + proton + 1,2-dianteisopentadecanoyl-sn-glycerol 3-phosphate (12-methyl-tetradecanoyl, anteiso-C15)  (cytosol)
   Genes: WP_002191729.1 or WP_002189495.1 or IKS_RS17715 or IKS_RS00555

84. anteisopentadecanoyl-phosphatidate cytidylyltransferase, EC 2.7.7.41
   CTP + proton + 1,2-dianteisopentadecanoyl-sn-glycerol 3-phosphate (12-methyl-tetradecanoyl, anteiso-C15) → CDP-1,2-dianteisopentadecanoylglycerol (12-methyl-tetradecanoyl, anteiso-C15) + Diphosphate  (cytosol)
   Genes: IKS_RS10000 or WP_002088171.1

85. anteisopentadecanoyl-CDPdiacylglycerolsn-glycerol-3-phosphate 3-phosphatidyltransferase, EC 2.7.8.5
   CDP-1,2-dianteisopentadecanoylglycerol (12-methyl-tetradecanoyl, anteiso-C15) + Glycerol 3-phosphate → CMP + proton + Phosphatidylglycerophosphate (12-methyl-tetradecanoyl, anteiso-C15)  (cytosol)
   Genes: WP_002014596.1 or IKS_RS10440

86. anteisopentadecanoyl-Phosphatidylglycerophosphate phosphohydrolase, EC 3.1.3.27
   Water + Phosphatidylglycerophosphate (12-methyl-tetradecanoyl, anteiso-C15) → Phosphatidylglycerol (12-methyl-tetradecanoyl, anteiso-C15) + hydrogenphosphate  (cytosol)
   Genes: WP_002015902.1 or (IKS_RS05280 or IKS_RS22035 or IKS_RS17155)

87. anteisopentadecanoyl-CDPdiacylglycerol-serine O-phosphatidyltransferase, EC 2.7.8.8
   CDP-1,2-dianteisopentadecanoylglycerol (12-methyl-tetradecanoyl, anteiso-C15) + L-serine → CMP + proton + Phosphatidylserine (12-methyl-tetradecanoyl, anteiso-C15)  (cytosol)
   Genes: WP_002011698.1 or IKS_RS15665 or WP_002085344.1 or IKS_RS21390

88. anteisopentadecanoyl-phosphatidylserine decarboxylase, EC 4.1.1.65
   proton + Phosphatidylserine (12-methyl-tetradecanoyl, anteiso-C15) → Carbon dioxide + Phosphatidylethanolamine (12-methyl-tetradecanoyl, anteiso-C15)  (cytosol)
   Genes: IKS_RS07280

89. anteisoheptadecanoyl-glycerol-3-phosphate O-acyltransferase, EC 2.3.1.15
   fa12coa,Anteiso-C17:0 CoA Anteisoheptadecanoyl-CoA + Glycerol 3-phosphate → 1-anteisoheptadecanoyl-sn-glycerol 3-phosphate (14-methyl-hexadecanoyl, anteiso-C17) + Coenzyme A  (cytosol)
   Genes: (WP_002014306.1 or WP_002085555.1) or (IKS_RS09845 and IKS_RS11320)

90. anteisoheptadecanoyl-1-acylglycerol-3-phosphate O-acyltransferase, EC 2.3.1.51
   1-anteisoheptadecanoyl-sn-glycerol 3-phosphate (14-methyl-hexadecanoyl, anteiso-C17) + fa12coa,Anteiso-C17:0 CoA Anteisoheptadecanoyl-CoA → Coenzyme A + 1,2-dianteisoheptadecanoyl-sn-glycerol 3-phosphate (14-methyl-hexadecanoyl, anteiso-C17)  (cytosol)
   Genes: IKS_RS00555 or IKS_RS17715 or WP_002191729.1 or WP_002189495.1

91. anteisoheptadecanoyl-phosphatidate cytidylyltransferase, EC 2.7.7.41
   CTP + proton + 1,2-dianteisoheptadecanoyl-sn-glycerol 3-phosphate (14-methyl-hexadecanoyl, anteiso-C17) → CDP-1,2-dianteisoheptadecanoylglycerol (14-methyl-hexadecanoyl, anteiso-C17) + Diphosphate  (cytosol)
   Genes: IKS_RS10000 or WP_002088171.1

92. anteisoheptadecanoyl-CDPdiacylglycerolsn-glycerol-3-phosphate 3-phosphatidyltransferase, EC 2.7.8.5
   CDP-1,2-dianteisoheptadecanoylglycerol (14-methyl-hexadecanoyl, anteiso-C17) + Glycerol 3-phosphate → CMP + proton + Phosphatidylglycerophosphate (14-methyl-hexadecanoyl, anteiso-C17)  (cytosol)
   Genes: IKS_RS10440 or WP_002014596.1

93. anteisoheptadecanoyl-Phosphatidylglycerophosphate phosphohydrolase, EC 3.1.3.27
   Water + Phosphatidylglycerophosphate (14-methyl-hexadecanoyl, anteiso-C17) → Phosphatidylglycerol (14-methyl-hexadecanoyl, anteiso-C17) + hydrogenphosphate  (cytosol)
   Genes: WP_002015902.1 or (IKS_RS17155 or IKS_RS22035 or IKS_RS05280)

94. anteisoheptadecanoyl-CDPdiacylglycerol-serine O-phosphatidyltransferase, EC 2.7.8.8
   CDP-1,2-dianteisoheptadecanoylglycerol (14-methyl-hexadecanoyl, anteiso-C17) + L-serine → CMP + proton + Phosphatidylserine (14-methyl-hexadecanoyl, anteiso-C17)  (cytosol)
   Genes: IKS_RS21390 or WP_002085344.1 or IKS_RS15665 or WP_002011698.1

95. anteisoheptadecanoyl-phosphatidylserine decarboxylase, EC 4.1.1.65
   proton + Phosphatidylserine (14-methyl-hexadecanoyl, anteiso-C17) → Carbon dioxide + Phosphatidylethanolamine (14-methyl-hexadecanoyl, anteiso-C17)  (cytosol)
   Genes: IKS_RS07280

96. anteisoheptadecanoyl-phosphatidic acid phosphatase, EC 3.1.3.4
   Water + 1,2-dianteisoheptadecanoyl-sn-glycerol 3-phosphate (14-methyl-hexadecanoyl, anteiso-C17) → 1,2-Dianteisoheptadecanoyl-sn-glycerol + hydrogenphosphate  (cytosol)

97. anteisoheptadecanoyl-UDP-glucosyltransferase (monoglucosyl)
   1,2-Dianteisoheptadecanoyl-sn-glycerol + UDPglucose ⇌ proton + Monoglucosyl-1,2 dianteisoheptadecanoylglycerol + UDP  (cytosol)
   Genes: IKS_RS25940

98. anteisoheptadecanoyl-UDP-glucosyltransferase (diglucosyl)
   Monoglucosyl-1,2 dianteisoheptadecanoylglycerol + UDPglucose ⇌ Diglucosyl-1,2 dianteisoheptadecanoylglycerol + proton + UDP  (cytosol)
   Genes: IKS_RS25940

99. anteisoheptadecanoyl-Diacylglycerol kinase, EC 2.7.1.107
   1,2-Dianteisoheptadecanoyl-sn-glycerol + ATP → ADP + proton + 1,2-dianteisoheptadecanoyl-sn-glycerol 3-phosphate (14-methyl-hexadecanoyl, anteiso-C17)  (cytosol)
   Genes: WP_002186949.1 or IKS_RS07460 or WP_002190697.1 or WP_002010051.1

100. isotetradecanoyl-glycerol-3-phosphate O-acyltransferase, EC 2.3.1.15
   Glycerol 3-phosphate + proton + fa1coa,Iso-C14:0 CoA Isotetradecanoyl-CoA → 1-isotetradecanoyl-sn-glycerol 3-phosphate (12-methyl-tridecanoyl, iso-C14) + Coenzyme A  (cytosol)
   Genes: (WP_002085555.1 or WP_002014306.1) or (IKS_RS11320 and IKS_RS09845)

Subsystem: Glycerophospholipid metabolism